Curcumin Degradation (SMP0465425)

Organism: Desulfovibrio desulfuricans DSM 642
Category: Metabolite Pathway / Metabolic
Propagated by homology from SMP0001910

Description:
Curcumin is metabolized by being reduced through a NADPH dependent curcumin reductase resulting in a dihydrocurcumin. This compound is then reduced again through a NADPH-dependent dihydrocurcumin reductase resulting in a tetrahydrocurcumin. It is not know yet how this compound enters E.coli